formaldehyde assimilation I (serine pathway) in an organism or community that the file does not name
Subsystem of PJ (cumbof/muODE), a genome-scale metabolic model of an organism or community that the file does not name. It holds 12 reactions and 9 genes.

reaction | equation | compartment | EC | gene rule | PMID
(S)-malate:NAD+ oxidoreductase | NAD + L-Malate <=> H+ + NADH + Oxaloacetate | cytosol | 1.1.1.37 | CP102285_1_2135 | -
D-Glycerate:NAD+ 2-oxidoreductase | NAD + Glycerate <=> H+ + NADH + Hydroxypyruvate | cytosol | 1.1.1.26 | CP102285_1_3107 | -
D-Glycerate:NADP+ 2-oxidoreductase | NADP + Glycerate <=> H+ + NADPH + Hydroxypyruvate | cytosol | 1.1.1.81 | CP102285_1_3107 | -
3-phospho-D-glycerate 1,2-phosphomutase | H+ + 1,3-Bisphospho-D-glycerate => DPG | cytosol | 5.4.2.11 | CP102285_1_1750 | -
2,3-bisphospho-D-glycerate 2-phosphohydrolase | H2O + DPG => Phosphate + 2 H+ + 3-Phosphoglycerate | cytosol | 5.4.2.11 | CP102285_1_1750 | -
2-Phospho-D-glycerate 2,3-phosphomutase | 2-Phospho-D-glycerate <=> 3-Phosphoglycerate | cytosol | 5.4.2.12 | CP102285_1_1689 or CP102285_1_1750 or CP102285_1_2796 | -
3-(3,5-Diiodo-4-hydroxyphenyl)lactate:NAD+ oxidoreductase | NAD + 3-(3,5-Diiodo-4-hydroxyphenyl)lactate <=> H+ + NADH + 3,5-Diiodo-4-hydroxyphenylpyruvate | cytosol | 1.1.1.37 | CP102285_1_2135 | -
3-Phospho-D-erythronate hydro-lyase | 3-Phospho-D-erythronate <=> H2O + Phosphoenol-4-deoxy-3-tetrulosonate | cytosol | 4.2.1.11 | CP102285_1_2582 or CP102285_1_3501 | -
ATP:(R)-glycerate 2-phosphotransferase | ATP + Glycerate => H+ + ADP + 2-Phospho-D-glycerate | cytosol | 2.7.1.165 | CP102285_1_848 | -
2-phospho-D-glycerate hydro-lyase (phosphoenolpyruvate-forming) | 2-Phospho-D-glycerate <=> H2O + Phosphoenolpyruvate | cytosol | 4.2.1.11 | CP102285_1_2582 or CP102285_1_3501 | -
5,10-Methylenetetrahydrofolate:glycine hydroxymethyltransferase | H2O + Glycine + 5-10-Methylenetetrahydrofolate <=> L-Serine + Tetrahydrofolate | cytosol | 2.1.2.1 | CP102285_1_1349 | -
5,10-methylenetetrahydromethanopterin:glycine hydroxymethyltransferase | L-Serine + H4MPT => H2O + Glycine + 5,10-Methylenetetrahydromethanopterin | cytosol | 2.1.2.1 | CP102285_1_1349 | - Closed in the default model.

Genes: CP102285_1_2135, CP102285_1_2582, CP102285_1_3501, CP102285_1_1349, CP102285_1_3107, CP102285_1_1750, CP102285_1_1689, CP102285_1_2796, CP102285_1_848